Path2Models BMID000000140626: Folate biosynthesis
Organism: Ethanoligenens harbinense (strain DSM 18485 / JCM 12961 / CGMCC 1.5033 / YUAN-3)
18 reactions and 14 genes.
The model assigns no subsystems; reactions are grouped by the KEGG pathway of their KEGG reaction, so a group may be only a fragment of its pathway. Arrows are two-way because the pipeline did not curate directions.

- H(+) + dihydrofolate(2-) + ADP + phosphate <=> ATP + L-glutamate + 7,8-dihydropteroate in the intracellular. 7,8-dihydropteroate:L-glutamate ligase (ADP-forming) (EC 6.3.2.12, 6.3.2.17), encoded by Ethha_1490 or MetaCyc_GIWT_1527_MONOMER.
- 2-Amino-4-hydroxy-6-hydroxymethyl-7,8-dihydropteridine diphosphate + 4-aminobenzoate <=> diphosphate(3-) + 7,8-dihydropteroate in the intracellular. 2-amino-4-hydroxy-6-hydroxymethyl-7,8-dihydropteridine-diphosphate:4-aminobenzoate 2-amino-4-hydroxydihydropteridine-6-methenyltransferase (EC 2.5.1.15), encoded by Ethha_2103 or MetaCyc_GIWT_2145_MONOMER.
- H2O + 7,8-dihydropteroate <=> 4-aminobenzoate + 2-amino-6-(hydroxymethyl)-7,8-dihydropteridin-4-ol in the intracellular. 2-amino-4-hydroxy-6-hydroxymethyl-7,8-dihydropteridine:4-aminobenzoate 2-amino-4-hydroxydihydropteridine-6-methenyltransferase (EC 2.5.1.15), encoded by Ethha_2103.
- H(+) + 2-Amino-4-hydroxy-6-hydroxymethyl-7,8-dihydropteridine diphosphate + AMP <=> ATP + 2-amino-6-(hydroxymethyl)-7,8-dihydropteridin-4-ol in the intracellular. ATP:2-amino-4-hydroxy-6-hydroxymethyl-7,8-dihydropteridine 6'-pyrophosphotransferase (EC 2.7.6.3), encoded by Ethha_2105 or MetaCyc_GIWT_2147_MONOMER.
- 7,8-dihydroneopterin <=> glycolaldehyde + 2-amino-6-(hydroxymethyl)-7,8-dihydropteridin-4-ol in the intracellular. 2-amino-4-hydroxy-6-(D-erythro-1,2,3-trihydroxypropyl)-7,8-dihydropteridine glycolaldehyde-lyase (EC 4.1.2.25), encoded by Ethha_2104 or MetaCyc_GIWT_2146_MONOMER.
- H(+) + pyruvate + 4-aminobenzoate <=> 4-amino-4-deoxychorismate(1-) in the intracellular. 4-amino-4-deoxychorismate pyruvate-lyase (EC 4.1.3.38), encoded by MetaCyc_GIWT_747_MONOMER or MetaCyc_GIWT_1504_MONOMER.
- chorismate(2-) + L-glutamine zwitterion <=> 4-amino-4-deoxychorismate(1-) + L-glutamate in the intracellular. chorismate:L-glutamine aminotransferase (EC 2.6.1.85), encoded by MetaCyc_GIWT_1750_MONOMER.
- Tetrahydrofolyl-[Glu](n) + ATP + L-glutamate <=> Tetrahydrofolyl-[Glu](n) + ADP + phosphate in the intracellular. Tetrahydrofolyl-[Glu](n):L-glutamate gamma-ligase (ADP-forming) (EC 6.3.2.17), encoded by Ethha_1490.
- ATP + (6S)-5,6,7,8-tetrahydrofolate + L-glutamate <=> a tetrahydrofolate-glutamate + ADP + phosphate in the intracellular. Tetrahydrofolate:L-glutamate gamma-ligase (ADP-forming) (EC 6.3.2.17), encoded by Ethha_1490.
- H2O + GTP <=> diphosphate(3-) + cyclic pyranopterin monophosphate hydrate in the intracellular. GTP 8,9-lyase (cyclic pyranopterin monophosphate-forming) (EC 4.1.99.18), encoded by Ethha_0850.
- H2O + 7,8-dihydroneopterin 3'-triphosphate(4-) <=> H(+) + diphosphate(3-) + 7,8-dihydroneopterin 3'-phosphate(2-) in the intracellular. R04638 (EC 3.6.1.-, 3.6.1.n4), no gene assigned.
- phosphate + 7,8-dihydroneopterin <=> 7,8-dihydroneopterin 3'-phosphate(2-) + H2O in the intracellular. R04621 (EC 3.6.1.-), no gene assigned.
- H(+) + H2O + 7,8-dihydroneopterin 3'-triphosphate(4-) <=> 2,5-Diamino-6-(5'-triphosphoryl-3',4'-trihydroxy-2'-oxopentyl)- amino-4-oxopyrimidine in the intracellular. 2-Amino-4-hydroxy-6-(erythro-1,2,3-trihydroxypropyl) dihydropteridine triphosphate hydrolase (EC 3.5.4.16), encoded by Ethha_2102.
- H(+) + triaminopyrimidine triphosphate <=> 2,5-Diamino-6-(5'-triphosphoryl-3',4'-trihydroxy-2'-oxopentyl)- amino-4-oxopyrimidine in the intracellular. 2,5-Diaminopyrimidine nucleoside triphosphate mutase (EC 3.5.4.16), encoded by Ethha_2102.
- H(+) + H2O + GTP <=> Formamidopyrimidine nucleoside triphosphate in the intracellular. GTP 8,9-hydrolase (EC 3.5.4.16), encoded by Ethha_2102.
- H2O + Formamidopyrimidine nucleoside triphosphate <=> 2 H(+) + formate + triaminopyrimidine triphosphate in the intracellular. formamidopyrimidine nucleoside triphosphate amidohydrolase (EC 3.5.4.16), encoded by Ethha_2102.
- 3 H(+) + 7-cyano-7-deazaguanine + 2 NADPH <=> 7-ammoniomethyl-7-deazaguanine + 2 NADP(+) in the intracellular. 7-aminomethyl-7-carbaguanine:NADP+ oxidoreductase (EC 1.7.1.13), no gene assigned.
- H(+) + dihydrofolate(2-) + NADPH <=> NADP(+) + (6S)-5,6,7,8-tetrahydrofolate in the intracellular. 5,6,7,8-tetrahydrofolate:NADP+ oxidoreductase (EC 1.5.1.3), encoded by MetaCyc_GIWT_558_MONOMER.

Genes: Ethha_1490, MetaCyc_GIWT_1527_MONOMER, Ethha_2103, MetaCyc_GIWT_2145_MONOMER, Ethha_2105, MetaCyc_GIWT_2147_MONOMER, Ethha_2104, MetaCyc_GIWT_2146_MONOMER, Ethha_2102, Ethha_0850, MetaCyc_GIWT_1750_MONOMER, MetaCyc_GIWT_558_MONOMER, MetaCyc_GIWT_747_MONOMER, MetaCyc_GIWT_1504_MONOMER